SRR9205668.asm1 (Gibbons-Lab/2021_microbiome_course_data): Arginine and proline metabolism
Organism: an organism or community that the file does not name
26 reactions and 21 genes.
The model file names no subsystems; reactions are grouped by the subsystem or pathway that their identifiers have in BiGG, VMH, KEGG or MetaCyc, so a group may be only a fragment of its pathway.

reaction | equation | compartment | EC | gene rule | PMID
4-aminobutyrate transaminase | 4-Aminobutanoate + 2-Oxoglutarate => L-Glutamate + Succinic semialdehyde | cytosol | 2.6.1.19 | k141_36_83 | -
Acetylornithine transaminase | N2-Acetyl-L-ornithine + 2-Oxoglutarate <=> N-Acetyl-L-glutamate 5-semialdehyde + L-Glutamate | cytosol | 2.6.1.11 | k141_35_480 or k141_36_83 | -
N-acetyl-g-glutamyl-phosphate reductase | N-Acetyl-L-glutamate 5-semialdehyde + NADP+ + Phosphate <=> N-Acetyl-L-glutamyl 5-phosphate + H+ + NADPH | cytosol | 1.2.1.38 | k141_36_111 | -
Glutamate 5-kinase | ATP + L-Glutamate => ADP + L-Glutamate 5-phosphate | cytosol | 2.7.2.11 | k141_5_63 or k141_5_64 | -
Glutamate-5-semialdehyde dehydrogenase | L-Glutamate 5-phosphate + H+ + NADPH => L-Glutamate 5-semialdehyde + NADP+ + Phosphate | cytosol | 1.2.1.41 | k141_5_63 | -
L-glutamate 5-semialdehyde dehydratase (spontaneous) | L-Glutamate 5-semialdehyde => 1-Pyrroline-5-carboxylate + H2O + H+ | cytosol | - | none (spontaneous) | -
Pyrroline-5-carboxylate reductase | 1-Pyrroline-5-carboxylate + 2 H+ + NADPH => NADP+ + L-Proline | cytosol | 1.5.1.2 | k141_57_166 | -
Ornithine cyclodeaminase | Ornithine <=> Ammonium + L-Proline | cytosol | 4.3.1.12 | k141_36_103 | -
Pyrroline-5-carboxylate reductase(nadh) | 1-Pyrroline-5-carboxylate + 2 H+ + NADH => NAD+ + L-Proline | cytosol | 1.5.1.2, 1.5.99.8 | k141_57_166 | -
Ornithine transaminase | 2-Oxoglutarate + Ornithine <=> L-Glutamate 5-semialdehyde + L-Glutamate | cytosol | 2.6.1.13 | k141_35_480 or k141_36_83 | -
Glutamate 5 semialdehyde dehydrogenase | L-Glutamate 5-phosphate + H+ + NADH => L-Glutamate 5-semialdehyde + NAD+ + Phosphate | cytosol | 1.2.1.41 | k141_5_63 | -
Acetylglutamate kinase | N-Acetyl-L-glutamate + ATP => N-Acetyl-L-glutamyl 5-phosphate + ADP | cytosol | 2.7.2.8 | k141_36_81 | -
Acetylornithine deacetylase | N2-Acetyl-L-ornithine + H2O => Acetate + Ornithine | cytosol | 3.5.1.14, 3.5.1.16 | k141_38_47 | -
Ornithine carbamoyltransferase | Carbamoyl phosphate + Ornithine <=> L-Citrulline + H+ + Phosphate | cytosol | 2.1.3.3 | k141_21_36 or k141_36_82 | -
Argininosuccinate synthase | L-Aspartate + ATP + L-Citrulline => AMP + N(omega)-(L-Arginino)succinate + H+ + Diphosphate | cytosol | 6.3.4.5 | k141_36_112 or k141_36_79 | -
Argininosuccinate lyase | N(omega)-(L-Arginino)succinate <=> L-Arginine + Fumarate | cytosol | 4.3.2.1 | k141_36_79 | -
Arginine decarboxylase | L-Arginine + H+ => Agmatine + CO2 | cytosol | 4.1.1.19 | k141_57_70 | -
Agmatinase | Agmatine + H2O => Putrescine + Urea | cytosol | 3.5.3.11 | k141_21_180 | -
Putrescine Transaminase | 2-Oxoglutarate + Putrescine => 4-Aminobutanal + L-Glutamate | cytosol | 2.6.1.29, 2.6.1.82 | k141_35_480 | -
Arginine racemase | L-Arginine <=> D-Arginine | cytosol | - | k141_46_41 | -
Ornithine Decarboxylase | H+ + Ornithine => CO2 + Putrescine | cytosol | 4.1.1.17 | k141_57_70 | -
Aminopeptidase (pro-gly) | H2O + L-Prolinylglycine => Glycine + L-Proline | cytosol | - | k141_58_13 | -
Carbamoyl-phosphate synthase (glutamine-hydrolysing) | 2 ATP + L-Glutamine + H2O + Bicarbonate => 2 ADP + Carbamoyl phosphate + L-Glutamate + 2 H+ + Phosphate | cytosol | 6.3.5.5 | k141_21_36 or k141_21_43 or k141_21_44 or (k141_21_43 and k141_21_44) | -
L hydroxyproline reductase  NADP | L 1 Pyrroline 3 hydroxy 5 carboxylate + 2 H+ + NADPH <=> Trans 4 Hydroxy L proline + NADP+ | cytosol | 1.5.1.12, 1.5.1.2 | - | -
L-1-pyrroline-3-hydroxy-5-carboxylate dehydrogenase | L 1 Pyrroline 3 hydroxy 5 carboxylate + 2 H2O + NAD+ => L erythro 4 Hydroxyglutamate + H+ + NADH | cytosol | 1.2.1.88, 1.5.1.12 | - | -
L erythro 4 Hydroxyglutamate2 oxoglutarate aminotransferase | 2-Oxoglutarate + L erythro 4 Hydroxyglutamate => 4 Hydroxy 2 oxoglutarate + L-Glutamate | cytosol | 2.6.1.23 | k141_21_156 or k141_28_24 | -